blankName (saracardoso/Metabolic_Models): Chondroitin sulfate degradation
Organism: Homo sapiens
44 reactions and 17 genes.

1. MAR07501
   chondroitin sulfate A (GalNAc4S-GlcA) proteoglycan + H2O -> [protein]-L-serine + chondroitin sulfate A (GalNAc4S-GlcA), free chain  (lysosome)

2. MAR07502, EC 3.1.6.12
   chondroitin sulfate A (GalNAc4S-GlcA), free chain + H2O -> chondroitin sulfate A (GalNAc4S-GlcA), degradation product 1 + H+ + sulfate  (lysosome)
   Genes: ARSB

3. MAR07504, EC 3.2.1.52
   chondroitin sulfate A (GalNAc4S-GlcA), degradation product 1 + H2O -> chondroitin sulfate A (GalNAc4S-GlcA), degradation product 2 + N-acetylgalactosamine  (lysosome)
   Genes: HEXB or HEXD or HEXA

4. MAR07505, EC 3.2.1.31
   chondroitin sulfate A (GalNAc4S-GlcA), degradation product 2 + H2O -> chondroitin sulfate A (GalNAc4S-GlcA), degradation product 3 + glucuronate  (lysosome)
   Genes: KL or GUSB

5. MAR07506, EC 3.1.6.12
   chondroitin sulfate A (GalNAc4S-GlcA), degradation product 3 + H2O -> chondroitin sulfate A (GalNAc4S-GlcA), degradation product 4 + H+ + sulfate  (lysosome)
   Genes: ARSB

6. MAR07507, EC 3.2.1.35, 3.2.1.52
   chondroitin sulfate A (GalNAc4S-GlcA), degradation product 4 + H2O -> chondroitin sulfate A (GalNAc4S-GlcA), degradation product 5 + N-acetylgalactosamine  (lysosome)
   Genes: HEXB or HYAL2 or HYAL4 or SPAM1 or HYAL1 or HEXD or HYAL3 or HEXA

7. MAR07508
   chondroitin sulfate A (GalNAc4S-GlcA), degradation product 5 + 4 H2O -> D-xylose + 2 galactose + glucuronate + H+ + sulfate  (lysosome)

8. MAR07503, EC 3.2.1.35, 3.2.1.52
   chondroitin sulfate A (GalNAc4S-GlcA), free chain + 2 H2O -> chondroitin sulfate A (GalNAc4S-GlcA), degradation product 2 + H+ + N-acetylgalactosamine + sulfate  (lysosome)
   Genes: HEXB or HYAL2 or HYAL4 or SPAM1 or HYAL1 or HEXD or HYAL3 or HEXA Closed in the default model.

9. MAR07513
   chondroitin sulfate B - dermatan sulfate (IdoA2S-GalNAc4S) proteoglycan + H2O -> [protein]-L-serine + chondroitin sulfate B - dermatan sulfate (IdoA2S-GalNAc4S), free chain  (lysosome)

10. MAR07514, EC 3.1.6.12
   chondroitin sulfate B - dermatan sulfate (IdoA2S-GalNAc4S), free chain + H2O -> chondroitin sulfate B - dermatan sulfate (IdoA2S-GalNAc4S), degradation product 1 + H+ + sulfate  (lysosome)
   Genes: ARSB

11. MAR07516, EC 3.2.1.52
   chondroitin sulfate B - dermatan sulfate (IdoA2S-GalNAc4S), degradation product 1 + H2O -> chondroitin sulfate B - dermatan sulfate (IdoA2S-GalNAc4S), degradation product 2 + N-acetylgalactosamine  (lysosome)
   Genes: HEXB or HEXD or HEXA

12. MAR07517, EC 3.1.6.13
   chondroitin sulfate B - dermatan sulfate (IdoA2S-GalNAc4S), degradation product 2 + H2O -> chondroitin sulfate B - dermatan sulfate (IdoA2S-GalNAc4S), degradation product 3 + H+ + sulfate  (lysosome)
   Genes: IDS

13. MAR07518, EC 3.2.1.76
   chondroitin sulfate B - dermatan sulfate (IdoA2S-GalNAc4S), degradation product 3 + H2O -> chondroitin sulfate A (GalNAc4S-GlcA), degradation product 3 + L-iduronic acid  (lysosome)
   Genes: IDUA

14. MAR07515, EC 3.2.1.35, 3.2.1.52
   chondroitin sulfate B - dermatan sulfate (IdoA2S-GalNAc4S), free chain + 2 H2O -> chondroitin sulfate B - dermatan sulfate (IdoA2S-GalNAc4S), degradation product 2 + H+ + N-acetylgalactosamine + sulfate  (lysosome)
   Genes: HEXB or HYAL2 or HYAL4 or SPAM1 or HYAL1 or HEXD or HYAL3 or HEXA Closed in the default model.

15. MAR07525
   chondroitin sulfate C (GalNAc6S-GlcA) proteoglycan + H2O -> [protein]-L-serine + chondroitin sulfate C (GalNAc6S-GlcA), free chain  (lysosome)

16. MAR07526, EC 3.1.6.4, 3.2.1.18, 3.2.1.23, 3.4.16.5
   chondroitin sulfate C (GalNAc6S-GlcA), free chain + H2O -> chondroitin sulfate C (GalNAc6S-GlcA), degradation product 1 + H+ + sulfate  (lysosome)
   Genes: CTSA and GALNS and GLB1 and NEU1

17. MAR07528, EC 3.2.1.52
   chondroitin sulfate C (GalNAc6S-GlcA), degradation product 1 + H2O -> chondroitin sulfate C (GalNAc6S-GlcA), degradation product 2 + N-acetylgalactosamine  (lysosome)
   Genes: HEXB or HEXD or HEXA

18. MAR07529, EC 3.2.1.31
   chondroitin sulfate C (GalNAc6S-GlcA), degradation product 2 + H2O -> chondroitin sulfate C (GalNAc6S-GlcA), degradation product 3 + glucuronate  (lysosome)
   Genes: KL or GUSB

19. MAR07530, EC 3.1.6.4, 3.2.1.18, 3.2.1.23, 3.4.16.5
   chondroitin sulfate C (GalNAc6S-GlcA), degradation product 3 + H2O -> chondroitin sulfate C (GalNAc6S-GlcA), degradation product 4 + H+ + sulfate  (lysosome)
   Genes: CTSA and GALNS and GLB1 and NEU1

20. MAR07532, EC 3.2.1.52
   chondroitin sulfate C (GalNAc6S-GlcA), degradation product 4 + H2O -> chondroitin sulfate C (GalNAc6S-GlcA), degradation product 5 + N-acetylgalactosamine  (lysosome)
   Genes: HEXB or HEXD or HEXA

21. MAR07533
   chondroitin sulfate C (GalNAc6S-GlcA), degradation product 5 + 4 H2O -> D-xylose + 2 galactose + glucuronate + H+ + sulfate  (lysosome)

22. MAR07531, EC 3.2.1.52
   chondroitin sulfate C (GalNAc6S-GlcA), degradation product 3 + 2 H2O -> chondroitin sulfate C (GalNAc6S-GlcA), degradation product 5 + H+ + N-acetylgalactosamine + sulfate  (lysosome)
   Genes: HEXB or HEXD or HEXA

23. MAR07527, EC 3.2.1.52
   chondroitin sulfate C (GalNAc6S-GlcA), free chain + 2 H2O -> chondroitin sulfate C (GalNAc6S-GlcA), degradation product 2 + H+ + N-acetylgalactosamine + sulfate  (lysosome)
   Genes: HEXB or HEXD or HEXA

24. MAR07541
   chondroitin sulfate D (GlcNAc6S-GlcA2S) proteoglycan + H2O -> [protein]-L-serine + chondroitin sulfate D (GlcNAc6S-GlcA2S), free chain  (lysosome)

25. MAR07542, EC 3.1.6.4, 3.2.1.18, 3.2.1.23, 3.4.16.5
   chondroitin sulfate D (GlcNAc6S-GlcA2S), free chain + H2O -> chondroitin sulfate D (GlcNAc6S-GlcA2S), degradation product 1 + H+ + sulfate  (lysosome)
   Genes: CTSA and GALNS and GLB1 and NEU1

26. MAR07544, EC 3.2.1.52
   chondroitin sulfate D (GlcNAc6S-GlcA2S), degradation product 1 + H2O -> chondroitin sulfate D (GlcNAc6S-GlcA2S), degradation product 2 + N-acetylgalactosamine  (lysosome)
   Genes: HEXB or HEXD or HEXA

27. MAR07545
   chondroitin sulfate D (GlcNAc6S-GlcA2S), degradation product 2 + H2O -> chondroitin sulfate D (GlcNAc6S-GlcA2S), degradation product 3 + H+ + sulfate  (lysosome)

28. MAR07546, EC 3.2.1.31
   chondroitin sulfate D (GlcNAc6S-GlcA2S), degradation product 3 + H2O -> chondroitin sulfate D (GlcNAc6S-GlcA2S), degradation product 4 + glucuronate  (lysosome)
   Genes: KL or GUSB

29. MAR07547, EC 3.1.6.4, 3.2.1.18, 3.2.1.23, 3.4.16.5
   chondroitin sulfate D (GlcNAc6S-GlcA2S), degradation product 4 + H2O -> chondroitin sulfate D (GlcNAc6S-GlcA2S), degradation product 5 + H+ + sulfate  (lysosome)
   Genes: CTSA and GALNS and GLB1 and NEU1

30. MAR07549, EC 3.2.1.52
   chondroitin sulfate D (GlcNAc6S-GlcA2S), degradation product 5 + H2O -> chondroitin sulfate D (GlcNAc6S-GlcA2S), degradation product 6 + N-acetylgalactosamine  (lysosome)
   Genes: HEXB or HEXD or HEXA

31. MAR07550
   chondroitin sulfate D (GlcNAc6S-GlcA2S), degradation product 6 + H2O -> chondroitin sulfate C (GalNAc6S-GlcA), degradation product 5 + H+ + sulfate  (lysosome)

32. MAR07548, EC 3.2.1.52
   chondroitin sulfate D (GlcNAc6S-GlcA2S), degradation product 4 + 2 H2O -> chondroitin sulfate D (GlcNAc6S-GlcA2S), degradation product 6 + H+ + N-acetylgalactosamine + sulfate  (lysosome)
   Genes: HEXB or HEXD or HEXA

33. MAR07543, EC 3.2.1.52
   chondroitin sulfate D (GlcNAc6S-GlcA2S), free chain + 2 H2O -> chondroitin sulfate D (GlcNAc6S-GlcA2S), degradation product 2 + H+ + N-acetylgalactosamine + sulfate  (lysosome)
   Genes: HEXB or HEXD or HEXA

34. MAR07557
   chondroitin sulfate E (GalNAc4,6diS-GlcA) proteoglycan + H2O -> [protein]-L-serine + chondroitin sulfate E (GalNAc4,6diS-GlcA), free chain  (lysosome)

35. MAR07558, EC 3.1.6.12
   chondroitin sulfate E (GalNAc4,6diS-GlcA), free chain + H2O -> chondroitin sulfate E (GalNAc4,6diS-GlcA), degradation product 1 + H+ + sulfate  (lysosome)
   Genes: ARSB

36. MAR07560, EC 3.1.6.4, 3.2.1.18, 3.2.1.23, 3.4.16.5
   chondroitin sulfate E (GalNAc4,6diS-GlcA), degradation product 1 + H2O -> chondroitin sulfate E (GalNAc4,6diS-GlcA), degradation product 2 + H+ + sulfate  (lysosome)
   Genes: CTSA and GALNS and GLB1 and NEU1

37. MAR07561, EC 3.2.1.52
   chondroitin sulfate E (GalNAc4,6diS-GlcA), degradation product 2 + H2O -> chondroitin sulfate E (GalNAc4,6diS-GlcA), degradation product 3 + N-acetylgalactosamine  (lysosome)
   Genes: HEXB or HEXD or HEXA

38. MAR07562, EC 3.2.1.31
   chondroitin sulfate E (GalNAc4,6diS-GlcA), degradation product 3 + H2O -> chondroitin sulfate E (GalNAc4,6diS-GlcA), degradation product 4 + glucuronate  (lysosome)
   Genes: KL or GUSB

39. MAR07563, EC 3.2.1.52
   chondroitin sulfate E (GalNAc4,6diS-GlcA), degradation product 4 + 3 H2O -> chondroitin sulfate E (GalNAc4,6diS-GlcA), degradation product 7 + 2 H+ + N-acetylgalactosamine + 2 sulfate  (lysosome)
   Genes: HEXB or HEXD or HEXA

40. MAR07567
   chondroitin sulfate E (GalNAc4,6diS-GlcA), degradation product 7 + 5 H2O -> D-xylose + 2 galactose + glucuronate + 2 H+ + 2 sulfate  (lysosome)

41. MAR07564, EC 3.1.6.12
   chondroitin sulfate E (GalNAc4,6diS-GlcA), degradation product 4 + H2O -> chondroitin sulfate E (GalNAc4,6diS-GlcA), degradation product 5 + H+ + sulfate  (lysosome)
   Genes: ARSB

42. MAR07565, EC 3.4.16.5, 3.2.1.35, 3.1.6.4, 3.2.1.23
   chondroitin sulfate E (GalNAc4,6diS-GlcA), degradation product 5 + H2O -> chondroitin sulfate E (GalNAc4,6diS-GlcA), degradation product 6 + H+ + sulfate  (lysosome)
   Genes: CTSA or HYAL2 or HYAL4 or SPAM1 or HYAL1 or GALNS or GLB1 or HYAL3

43. MAR07566, EC 3.2.1.52
   chondroitin sulfate E (GalNAc4,6diS-GlcA), degradation product 6 + H2O -> chondroitin sulfate E (GalNAc4,6diS-GlcA), degradation product 7 + N-acetylgalactosamine  (lysosome)
   Genes: HEXB or HEXD or HEXA

44. MAR07559, EC 3.2.1.35, 3.2.1.52
   chondroitin sulfate E (GalNAc4,6diS-GlcA), free chain + 3 H2O -> chondroitin sulfate E (GalNAc4,6diS-GlcA), degradation product 3 + 2 H+ + N-acetylgalactosamine + 2 sulfate  (lysosome)
   Genes: HEXB or HYAL2 or HYAL4 or SPAM1 or HYAL1 or HEXD or HYAL3 or HEXA Closed in the default model.